Organism: Bos taurus
Category: Metabolite Pathway / Metabolic
Propagated by homology from SMP0022861

## Description
A triglyceride (TG, triacylglycerol, TAG, or triacylglyceride) is an ester derived from glycerol and three fatty acids. Triglycerides are the main constituents of body fat in humans and other animals, as well as vegetable fat. They are also present in the blood to enable the bidirectional transference of adipose fat and blood glucose from the liver, and are a major component of human skin oils. (Wikipedia) De novo biosynthesis of triglycerides is also known as the phosphatidic acid pathway, and it is mainly associated with the liver and adipose tissue. All membrane-localized enzymes are coloured dark green in the image. First, dihydroxyacetone phosphate (or glycerone phosphate) from glycolysis is used by the cytosolic enzyme glycerol-3-phosphate dehydrogenase [NAD(+)] to synthesize sn-glycerol 3-phosphate. Second, the mitochondrial outer membrane enzyme glycerol-3-phosphate acyltransferase esterifies an acyl-group to the sn-1 position of sn-glycerol 3-phosphate to form 1-acyl-sn-glycerol 3-phosphate (lysophosphatidic acid or LPA). The next three steps are localized to the endoplasmic reticulum membrane. The enzyme 1-acyl-sn-glycerol-3-phosphate acyltransferase converts LPA into phosphatidic acid (1,2-diacyl-sn-glycerol 3-phosphate) by esterifying an acyl-group to the sn-2 position of the glycerol backbone. Next, magnesium-dependent phosphatidate phosphatase catalyzes the conversion of phosphatidic acid into diacylglycerol. Last, the enzyme diacylglycerol O-acyltransferase synthesizes triacylglycerol from diacylglycerol and a fatty acyl-CoA.

## Reactions among these elements
1. Dihydroxyacetone phosphate + NADH => Glycerol 3-phosphate + NAD; catalyst: Glycerol-3-phosphate dehydrogenase [NAD(+)], cytoplasmic (GPD1)
2. Gondoyl-CoA + Glycerol 3-phosphate => Coenzyme A + LysoPA(20:1(11Z)/0:0); catalyst: Glycerol-3-phosphate acyltransferase (GNPAT)
3. LysoPA(20:1(11Z)/0:0) + Docosadienoyl-CoA => Coenzyme A + PA(20:1(11Z)/22:2(13Z,16Z)); catalyst: 1-Acyl-sn-glycerol-3-phosphate acyltransferase (AGPAT1)
4. PA(20:1(11Z)/22:2(13Z,16Z)) + Water => DG(20:1(11Z)/22:2(13Z,16Z)/0:0) + Phosphate; catalyst: Phosphatidate phosphatase
5. DG(20:1(11Z)/22:2(13Z,16Z)/0:0) + Stearidonoyl-CoA => TG(20:1(11Z)/22:2(13Z,16Z)/18:4(6Z,9Z,12Z,15Z)) + Coenzyme A; catalyst: Diacylglycerol O-acyltransferase

## Proteins
Glycerol-3-phosphate dehydrogenase [NAD(+)], cytoplasmic (GPD1, Q5EA88)

## Metabolites
Coenzyme A; DG(20:1(11Z)/22:2(13Z,16Z)/0:0); Dihydroxyacetone phosphate; Docosadienoyl-CoA; Glycerol 3-phosphate; Gondoyl-CoA; Hydrogen Ion; LysoPA(20:1(11Z)/0:0); NAD; NADH; PA(20:1(11Z)/22:2(13Z,16Z)); Phosphate; Stearidonoyl-CoA; TG(20:1(11Z)/22:2(13Z,16Z)/18:4(6Z,9Z,12Z,15Z)); Water

## References
PMID 16305752, PMID 16276094, PMID 11860120, PMID 19393038, PMID 11827942, PMID 12077321

Pathway: De Novo Triacylglycerol Biosynthesis TG(20:1(11Z)/22:2(13Z,16Z)/18:4(6Z,9Z,12Z,15Z)) (SMP0155499)